Pathway: C5-Branched dibasic acid metabolism - Gordonia sp. PS3
KEGG pathway gop00660
Organism: Gordonia sp. PS3 (Prokaryotes > Bacteria > Actinomycetota > Gordonia)
Genes are placed on KEGG's reference pathway by orthology. The organism may not use every step.
Only part of this genome's gene assignments is listed here.
Class: Metabolism > Carbohydrate metabolism

[Isoleucine biosynthesis, pyruvate => 2-oxobutanoate (module M00535, partly present)]
Step 1: Pyruvate => (R)-2-Methylmalate. Reaction R07399.
Step 2: (R)-2-Methylmalate <=> 2-Methylmaleate. (R)-2-Methylmalate <=> 2-Methylmaleate + H2O (R03896, EC 4.2.1.35). Catalysed by 3-isopropylmalate/(R)-2-methylmalate dehydratase large subunit: leuC (ACE11G_05590); 3-isopropylmalate/(R)-2-methylmalate dehydratase small subunit: leuD (ACE11G_05595).
Step 3: 2-Methylmaleate <=> D-erythro-3-Methylmalate. 2-Methylmaleate + H2O <=> D-erythro-3-Methylmalate (R03898, EC 4.2.1.35). Catalysed by 3-isopropylmalate/(R)-2-methylmalate dehydratase large subunit: leuC; 3-isopropylmalate/(R)-2-methylmalate dehydratase small subunit: leuD.
Step 4: D-erythro-3-Methylmalate <=> 2-Oxobutanoate. 2-Oxobutanoate + CO2 + NADH + H+ <=> D-erythro-3-Methylmalate + NAD+ (R00994, EC 1.1.1.85). Catalysed by 3-isopropylmalate dehydrogenase: ACE11G_05515, ACE11G_07395.

[Further reactions]
* Pyruvate => (S)-2-Acetolactate. (S)-2-Acetolactate + CO2 <=> 2 Pyruvate (R00226, EC 2.2.1.6). Catalysed by acetolactate synthase I/II/III large subunit: ACE11G_05480; acetolactate synthase I/III small subunit: ilvN (ACE11G_05485).
* Itaconate <=> Itaconyl-CoA. ATP + Itaconate + CoA <=> ADP + Orthophosphate + Itaconyl-CoA (R02404, EC 6.2.1.5). Catalysed by succinyl-CoA synthetase alpha subunit: sucD (ACE11G_14045); succinyl-CoA synthetase beta subunit: sucC (ACE11G_14050).
* Itaconyl-CoA <=> Itaconate. Succinyl-CoA + Itaconate <=> Succinate + Itaconyl-CoA (R02407, EC 2.8.3.-). Catalysed by itaconate CoA-transferase: ACE11G_00690, ACE11G_17365.
* (S)-2-Methylmalate <=> (3S)-Citramalyl-CoA. Succinyl-CoA + (S)-2-Methylmalate <=> Succinate + (3S)-Citramalyl-CoA (R03154, EC 2.8.3.22). Catalysed by itaconate CoA-transferase: ACE11G_00690, ACE11G_17365.
